SRR9205838.asm1 (Gibbons-Lab/2021_microbiome_course_data): Pyrimidine catabolism
Organism: an organism or community that the file does not name
3 reactions and 3 genes.
The model file names no subsystems; reactions are grouped by the subsystem or pathway that their identifiers have in BiGG, VMH, KEGG or MetaCyc, so a group may be only a fragment of its pathway.

reaction | equation | compartment | EC | gene rule | PMID
DHPM2: Dihydropyrimidinase (dihydrothymine) | 5,6-Dihydrothymine + H2O -> 3-Ureidoisobutyrate + H+ | cytosol | 3.5.2.2 | k141_145_203 | -
DURAD: Dihydrouracil dehydrogenase (NADP) | 5,6-dihydrouracil + Nicotinamide adenine dinucleotide phosphate <-> H+ + Nicotinamide adenine dinucleotide phosphate - reduced + Uracil | cytosol | 1.3.1.2 | k141_60_292 or (k141_101_98 and k141_60_292) | -
DURAD2: Dihydrothymin dehydrogenase (NADP) | 5,6-Dihydrothymine + Nicotinamide adenine dinucleotide phosphate <-> H+ + Nicotinamide adenine dinucleotide phosphate - reduced + Thymine | cytosol | 1.3.1.2 | k141_60_292 or (k141_101_98 and k141_60_292) | -

Genes: k141_145_203, k141_60_292, k141_101_98